Vitamin B6 metabolism in an organism or community that the file does not name
Subsystem of HOT1A3_6OrMore_nogap_model_SEED_model (wosnat/HOT1A3-model), a genome-scale metabolic model of an organism or community that the file does not name. It holds 4 reactions and 3 genes.
The model file names no subsystems; reactions are grouped by the subsystem or pathway that their identifiers have in BiGG, VMH, KEGG or MetaCyc, so a group may be only a fragment of its pathway.

1. pyridoxine 5'-phosphate synthase, EC 2.6.99.2
   1-deoxy-D-xylulose5-phosphate + 3-Amino-2-oxopropyl phosphate → 2 H2O + Phosphate + H+ + Pyridoxine phosphate  (cytosol_0)
   Genes: ACZ81_RS03545

2. Pyridoxine 5-phosphate:oxygen oxidoreductase (deaminating), EC 1.4.3.5
   O2 + Pyridoxine phosphate → Pyridoxal phosphate + H2O2  (cytosol_0)
   Genes: ACZ81_RS13095

3. D-erythrose 4-phosphate:NAD+ oxidoreductase, EC 1.2.1.72
   H2O + NAD + D-Erythrose4-phosphate → NADH + 2 H+ + 4-Phosphoerythronate  (cytosol_0)
   Genes: ACZ81_RS03940

4. Pyridoxamine-5'-phosphate:oxygen oxidoreductase (deaminating), EC 1.4.3.5
   H2O + O2 + Pyridoxamine phosphate → NH3 + Pyridoxal phosphate + H2O2  (cytosol_0)
   Genes: ACZ81_RS13095